Xenobiotics metabolism in Homo sapiens
Subsystem of blankName (saracardoso/Metabolic_Models), a genome-scale metabolic model of Homo sapiens. It holds 122 reactions and 98 genes.

1. MAR06992, EC 1.14.14.1
   benzo[a]pyrene + H+ + NADPH + O2 => benzo[a]pyrene-9,10-oxide + H2O + NADP+  (cytosol)
   Genes: CYP3A43 or CYP3A5 or CYP2C18 or CYP1B1 or CYP2C9 or CYP2C8 or CYP1A1 or CYP3A4 or CYP3A7 or CYP2C19 or CYP3A7-CYP3A51P
   KEGG R07079; MetaNetX MNXR110787 Closed in the default model.

2. MAR06997
   benzo[a]pyrene-9,10-oxide => 9-hydroxybenzo[a]pyrene  (cytosol)
   KEGG R07086; MetaNetX MNXR110794 Closed in the default model.

3. MAR07000, EC 1.14.14.1
   9-hydroxybenzo[a]pyrene + H+ + NADPH + O2 => 9-hydroxybenzo[a]pyrene-4,5-oxide + H2O + NADP+  (cytosol)
   Genes: CYP3A43 or CYP3A5 or CYP2C18 or CYP1B1 or CYP2C9 or CYP2C8 or CYP1A1 or CYP3A4 or CYP3A7 or CYP2C19 or CYP3A7-CYP3A51P
   KEGG R07087; MetaNetX MNXR110795 Closed in the default model.

4. MAR06993, EC 1.14.14.1
   benzo[a]pyrene + H+ + NADPH + O2 => benzo[a]pyrene-7,8-oxide + H2O + NADP+  (cytosol)
   Genes: CYP3A43 or CYP3A5 or CYP2C18 or CYP1B1 or CYP2C9 or CYP2C8 or CYP1A1 or CYP3A4 or CYP3A7 or CYP2C19 or CYP3A7-CYP3A51P
   KEGG R07080; MetaNetX MNXR110788 Closed in the default model.

5. MAR06996, EC 3.3.2.9
   benzo[a]pyrene-7,8-oxide + H2O => benzo[a]pyrene-7,8-diol  (cytosol)
   Genes: EPHX1
   KEGG R07082; MetaNetX MNXR110790 Closed in the default model.

6. MAR06998, EC 2.5.1.18
   benzo[a]pyrene-7,8-diol + GSH + H+ => 7,8-dihydro-7-hydroxy-8-S-glutathionyl-benzo[a]pyrene + H2O  (cytosol)
   Genes: MGST1 or GSTO2 or GSTP1 or MGST2 or GSTT2 or GSTM1 or GSTM5 or GSTM3 or MGST3 or GSTO1 or GSTM4 or GSTA4 or GSTA3 or GSTA5 or GSTK1 or GSTM2 or GSTA1 or GSTA2
   KEGG R07084; MetaNetX MNXR110792 Closed in the default model.

7. MAR06999, EC 1.14.14.1
   benzo[a]pyrene-7,8-diol + H+ + NADPH + O2 => benzo[a]pyrene-7,8-dihydrodiol-9,10-oxide + H2O + NADP+  (cytosol)
   Genes: CYP3A43 or CYP3A5 or CYP2C18 or CYP1B1 or CYP2C9 or CYP2C8 or CYP1A1 or CYP3A4 or CYP3A7 or CYP2C19 or CYP3A7-CYP3A51P
   KEGG R07085; MetaNetX MNXR110793 Closed in the default model.

8. MAR06994, EC 1.14.14.1
   benzo[a]pyrene + H+ + NADPH + O2 => benzo[a]pyrene-4,5-oxide + H2O + NADP+  (cytosol)
   Genes: CYP3A43 or CYP3A5 or CYP2C18 or CYP1B1 or CYP2C9 or CYP2C8 or CYP1A1 or CYP3A4 or CYP3A7 or CYP2C19 or CYP3A7-CYP3A51P
   KEGG R07081; MetaNetX MNXR110789 Closed in the default model.

9. MAR06995, EC 2.5.1.18
   4,5-dihydro-4-hydroxy-5-S-glutathionyl-benzo[a]pyrene => benzo[a]pyrene-4,5-oxide + GSH + H+  (cytosol)
   Genes: MGST1 or GSTO2 or GSTP1 or MGST2 or GSTT2 or GSTM1 or GSTM5 or GSTM3 or MGST3 or GSTO1 or GSTM4 or GSTA4 or GSTA3 or GSTA5 or GSTK1 or GSTM2 or GSTA1 or GSTA2
   KEGG R07083; MetaNetX MNXR110791 Closed in the default model.

10. MAR07003, EC 2.5.1.18
   (1R,2S)-naphthalene 1,2-oxide + GSH => (1R)-hydroxy-(2R)-glutathionyl-1,2-dihydronaphthalene + H+  (cytosol)
   Genes: MGST1 or GSTO2 or GSTP1 or MGST2 or GSTT2 or GSTM1 or GSTM5 or GSTM3 or MGST3 or GSTO1 or GSTM4 or GSTA4 or GSTA3 or GSTA5 or GSTK1 or GSTM2 or GSTA1 or GSTA2
   KEGG R07002; MetaNetX MNXR110715 Closed in the default model.

11. MAR07013, EC 2.5.1.18
   (1S,2R)-naphthalene 1,2-oxide + GSH => (1S)-hydroxy-(2S)-glutathionyl-1,2-dihydronaphthalene + H+  (cytosol)
   Genes: MGST1 or GSTO2 or GSTP1 or MGST2 or GSTT2 or GSTM1 or GSTM5 or GSTM3 or MGST3 or GSTO1 or GSTM4 or GSTA4 or GSTA3 or GSTA5 or GSTK1 or GSTM2 or GSTA1 or GSTA2
   KEGG R07004; MetaNetX MNXR110717 Closed in the default model.

12. MAR07022, EC 2.5.1.18
   aflatoxin B1-exo-8,9-epoxide + GSH + H+ => aflatoxin B1-exo-8,9-epoxide-GSH  (cytosol)
   Genes: MGST1 or GSTO2 or GSTP1 or MGST2 or GSTT2 or GSTM1 or GSTM5 or GSTM3 or MGST3 or GSTO1 or GSTM4 or GSTA4 or GSTA3 or GSTA5 or GSTK1 or GSTM2 or GSTA1 or GSTA2
   KEGG R09409; MetaNetX MNXR112833 Closed in the default model.

13. MAR07029, EC 2.5.1.18
   GSH + trichloroethene => hydrochloride + S-(1,2-dichlorovinyl)glutathione  (cytosol)
   Genes: MGST1 or GSTO2 or GSTP1 or MGST2 or GSTT2 or GSTM1 or GSTM5 or GSTM3 or MGST3 or GSTO1 or GSTM4 or GSTA4 or GSTA3 or GSTA5 or GSTK1 or GSTM2 or GSTA1 or GSTA2
   KEGG R07100; MetaNetX MNXR110808 Closed in the default model.

14. MAR07041, EC 2.5.1.18
   bromobenzene-3,4-oxide + GSH + H+ => 3,4-dihydro-3-hydroxy-4-S-glutathionyl bromobenzene  (cytosol)
   Genes: MGST1 or GSTO2 or GSTP1 or MGST2 or GSTT2 or GSTM1 or GSTM5 or GSTM3 or MGST3 or GSTO1 or GSTM4 or GSTA4 or GSTA3 or GSTA5 or GSTK1 or GSTM2 or GSTA1 or GSTA2
   KEGG R07069; MetaNetX MNXR110777 Closed in the default model.

15. MAR07050, EC 2.5.1.18
   bromobenzene-2,3-oxide + GSH + H+ => 2,3-dihydro-2-S-glutathionyl-3-hydroxy bromobenzene  (cytosol)
   Genes: MGST1 or GSTO2 or GSTP1 or MGST2 or GSTT2 or GSTM1 or GSTM5 or GSTM3 or MGST3 or GSTO1 or GSTM4 or GSTA4 or GSTA3 or GSTA5 or GSTK1 or GSTM2 or GSTA1 or GSTA2
   KEGG R07070; MetaNetX MNXR110778 Closed in the default model.

16. MAR07079, EC 2.5.1.18
   1-nitronaphthalene-5,6-oxide + GSH + H+ => 1-nitro-5-hydroxy-6-glutathionyl-5,6-dihydronaphthalene  (cytosol)
   Genes: MGST1 or GSTO2 or GSTP1 or MGST2 or GSTT2 or GSTM1 or GSTM5 or GSTM3 or MGST3 or GSTO1 or GSTM4 or GSTA4 or GSTA3 or GSTA5 or GSTK1 or GSTM2 or GSTA1 or GSTA2
   KEGG R07025; MetaNetX MNXR110737 Closed in the default model.

17. MAR07080, EC 2.5.1.18
   1-nitronaphthalene-5,6-oxide + GSH + H+ => 1-nitro-5-glutathionyl-6-hydroxy-5,6-dihydronaphthalene  (cytosol)
   Genes: MGST1 or GSTO2 or GSTP1 or MGST2 or GSTT2 or GSTM1 or GSTM5 or GSTM3 or MGST3 or GSTO1 or GSTM4 or GSTA4 or GSTA3 or GSTA5 or GSTK1 or GSTM2 or GSTA1 or GSTA2
   KEGG R07026; MetaNetX MNXR110738 Closed in the default model.

18. MAR07083, EC 2.5.1.18
   1-nitronaphthalene-7,8-oxide + GSH + H+ => 1-nitro-7-hydroxy-8-glutathionyl-7,8-dihydronaphthalene  (cytosol)
   Genes: MGST1 or GSTO2 or GSTP1 or MGST2 or GSTT2 or GSTM1 or GSTM5 or GSTM3 or MGST3 or GSTO1 or GSTM4 or GSTA4 or GSTA3 or GSTA5 or GSTK1 or GSTM2 or GSTA1 or GSTA2
   KEGG R07023; MetaNetX MNXR110735 Closed in the default model.

19. MAR07084, EC 2.5.1.18
   1-nitronaphthalene-7,8-oxide + GSH + H+ => 1-nitro-7-glutathionyl-8-hydroxy-7,8-dihydronaphthalene  (cytosol)
   Genes: MGST1 or GSTO2 or GSTP1 or MGST2 or GSTT2 or GSTM1 or GSTM5 or GSTM3 or MGST3 or GSTO1 or GSTM4 or GSTA4 or GSTA3 or GSTA5 or GSTK1 or GSTM2 or GSTA1 or GSTA2
   KEGG R07024; MetaNetX MNXR110736 Closed in the default model.

20. MAR07089, EC 2.5.1.18
   2,2-dichloroacetaldehyde + GSH + H+ => S-(2,2-dichloro-1-hydroxy)ethyl glutathione  (cytosol)
   Genes: MGST1 or GSTO2 or GSTP1 or MGST2 or GSTT2 or GSTM1 or GSTM5 or GSTM3 or MGST3 or GSTO1 or GSTM4 or GSTA4 or GSTA3 or GSTA5 or GSTK1 or GSTM2 or GSTA1 or GSTA2
   KEGG R07091; MetaNetX MNXR110799 Closed in the default model.

21. MAR07100, EC 2.5.1.18
   2-bromoacetaldehyde + GSH => 2 H+ + hydrobromic acid + S-(formylmethyl)glutathione  (cytosol)
   Genes: MGST1 or GSTO2 or GSTP1 or MGST2 or GSTT2 or GSTM1 or GSTM5 or GSTM3 or MGST3 or GSTO1 or GSTM4 or GSTA4 or GSTA3 or GSTA5 or GSTK1 or GSTM2 or GSTA1 or GSTA2
   KEGG R07116; MetaNetX MNXR110824 Closed in the default model.

22. MAR07106
   3 H+ + S-(formylmethyl)glutathione => S-(2-hydroxyethyl)glutathione  (cytosol)
   KEGG R07120; MetaNetX MNXR110828 Closed in the default model.

23. MAR07103
   1,2-dibromoethane + GSH => glutathione episulfonium ion + 2 H+ + 2 hydrobromic acid  (cytosol)
   Genes: MGST1 or GSTO2 or GSTP1 or MGST2 or GSTT2 or GSTT2B or GSTM1 or GSTM5 or GSTM3 or MGST3 or GSTO1 or GSTM4 or GSTA4 or GSTA3 or GSTA5 or GSTK1 or GSTM2 or GSTA1 or GSTA2
   KEGG R07113; MetaNetX MNXR110821 Closed in the default model.

24. MAR07104
   glutathione episulfonium ion + H2O => S-(2-hydroxyethyl)glutathione  (cytosol)
   KEGG R07117; MetaNetX MNXR110825 Closed in the default model.

25. MAR07001, EC 1.14.14.1
   H+ + NADPH + naphthalene + O2 => (1R,2S)-naphthalene 1,2-oxide + H2O + NADP+  (cytosol)
   Genes: CYP3A43 or CYP3A5 or CYP2C18 or CYP1B1 or CYP2C9 or CYP2C8 or CYP1A1 or CYP3A4 or CYP3A7 or CYP2C19 or CYP3A7-CYP3A51P
   KEGG R07000; MetaNetX MNXR110713 Closed in the default model.

26. MAR07004, EC 3.3.2.9
   (1R,2S)-naphthalene 1,2-oxide + H2O => 1,2-dihydronaphthalene-1,2-diol  (cytosol)
   Genes: EPHX1
   KEGG R07013; MetaNetX MNXR110726 Closed in the default model.

27. MAR07005, EC 1.3.1.20
   1,2-dihydronaphthalene-1,2-diol + NADP+ => H+ + NADPH + naphthalene-1,2-diol  (cytosol)
   Genes: DHDH or AKR1C2 or AKR1C1 or AKR1C3 or AKR1C4
   KEGG R07015; MetaNetX MNXR97389 Closed in the default model.

28. MAR07006
   naphthalene-1,2-diol => 1,2-naphthoquinone + 2 H+  (cytosol)
   KEGG R07017; MetaNetX MNXR110729 Closed in the default model.

29. MAR07007
   1,2-dihydronaphthalene-1,2-diol + H+ + NADPH + O2 => 1,2-dihydroxy-3,4-epoxy-1,2,3,4-tetrahydronaphthalene + H2O + NADP+  (cytosol)
   KEGG R07016; MetaNetX MNXR110728 Closed in the default model.

30. MAR07008
   (1R,2S)-naphthalene 1,2-oxide => 1-naphthol  (cytosol)
   KEGG R07009; MetaNetX MNXR110722 Closed in the default model.

31. MAR07009
   1-naphthol + H+ + NADPH + O2 => 1,4-dihydroxynaphthalene + H2O + NADP+  (cytosol)
   KEGG R07018; MetaNetX MNXR110730 Closed in the default model.

32. MAR07010
   1,4-dihydroxynaphthalene => 1,4-naphthoquinone + 2 H+  (cytosol)
   KEGG R07019; MetaNetX MNXR110731 Closed in the default model.

33. MAR07011
   (1R,2S)-naphthalene 1,2-oxide => 2-naphthol  (cytosol)
   KEGG R07011; MetaNetX MNXR110724 Closed in the default model.

34. MAR07012
   2-naphthol + H+ + NADPH + O2 => H2O + NADP+ + naphthalene-1,2-diol  (cytosol)
   KEGG R07020; MetaNetX MNXR110732 Closed in the default model.

35. MAR07002, EC 1.14.14.1
   H+ + NADPH + naphthalene + O2 => (1S,2R)-naphthalene 1,2-oxide + H2O + NADP+  (cytosol)
   Genes: CYP3A43 or CYP3A5 or CYP2C18 or CYP1B1 or CYP2C9 or CYP2C8 or CYP1A1 or CYP3A4 or CYP3A7 or CYP2C19 or CYP3A7-CYP3A51P
   KEGG R07001; MetaNetX MNXR110714 Closed in the default model.

36. MAR07014, EC 3.3.2.9
   (1S,2R)-naphthalene 1,2-oxide + H2O => 1,2-dihydronaphthalene-1,2-diol  (cytosol)
   Genes: EPHX1
   KEGG R07014; MetaNetX MNXR110727 Closed in the default model.

37. MAR07015
   (1S,2R)-naphthalene 1,2-oxide => 1-naphthol  (cytosol)
   KEGG R07010; MetaNetX MNXR110723 Closed in the default model.

38. MAR07016
   (1S,2R)-naphthalene 1,2-oxide => 2-naphthol  (cytosol)
   KEGG R07012; MetaNetX MNXR110725 Closed in the default model.

39. MAR07017, EC 1.14.14.1
   aflatoxin B1 + H+ + NADPH + O2 => aflatoxin Q1 + H2O + NADP+  (cytosol)
   Genes: CYP3A43 or CYP3A5 or CYP2C18 or CYP1B1 or CYP2C9 or CYP2C8 or CYP1A1 or CYP3A4 or CYP3A7 or CYP2C19
   KEGG R09404; MetaNetX MNXR112828 Closed in the default model.

40. MAR07018, EC 1.14.14.1
   aflatoxin B1 + H+ + NADPH + O2 => aflatoxin M1 + H2O + NADP+  (cytosol)
   Genes: CYP1A2
   KEGG R09405; MetaNetX MNXR112829 Closed in the default model.

41. MAR07019, EC 1.14.14.1
   aflatoxin M1 + H+ + NADPH + O2 => aflatoxin M1-8,9-epoxide + H2O + NADP+  (cytosol)
   Genes: CYP3A43 or CYP3A5 or CYP2C18 or CYP1B1 or CYP2C9 or CYP2C8 or CYP1A1 or CYP3A4 or CYP3A7 or CYP2C19
   KEGG R09406; MetaNetX MNXR112830 Closed in the default model.

42. MAR07020, EC 1.14.14.1
   aflatoxin B1 + H+ + NADPH + O2 => aflatoxin B1-endo-8,9-epoxide + H2O + NADP+  (cytosol)
   Genes: CYP1A2
   KEGG R09407; MetaNetX MNXR112831 Closed in the default model.

43. MAR07021, EC 1.14.14.1
   aflatoxin B1 + H+ + NADPH + O2 => aflatoxin B1-exo-8,9-epoxide + H2O + NADP+  (cytosol)
   Genes: CYP3A43 or CYP3A5 or CYP2C18 or CYP1B1 or CYP2C9 or CYP2C8 or CYP1A1 or CYP3A4 or CYP3A7 or CYP2C19 or CYP3A7-CYP3A51P
   KEGG R09408; MetaNetX MNXR112832 Closed in the default model.

44. MAR07023, EC 3.3.2.9
   aflatoxin B1-exo-8,9-epoxide + H2O => aflatoxin B1 diol  (cytosol)
   Genes: EPHX1
   KEGG R09410; MetaNetX MNXR112834 Closed in the default model.

45. MAR07024
   aflatoxin B1 diol => aflatoxin B1 dialdehyde + H+  (cytosol)
   KEGG R09411; MetaNetX MNXR112835 Closed in the default model.

46. MAR07025, EC 1.1.1.11
   aflatoxin B1 dialdehyde + 2 H+ => 1,2,3,4-tetrahydro-alpha,7-dihydroxy-beta-(hydroxymethyl)-9-methoxy-3,4-dioxocyclopenta[c][1]benzopyran-6-propanal  (cytosol)
   Genes: AKR7A2 or AKR7A3
   KEGG R09412; MetaNetX MNXR112836 Closed in the default model.

47. MAR07026, EC 1.1.1.11
   1,2,3,4-tetrahydro-alpha,7-dihydroxy-beta-(hydroxymethyl)-9-methoxy-3,4-dioxocyclopenta[c][1]benzopyran-6-propanal + 3 H+ => 6-[2,3-dihydroxy-1-(hydroxymethyl)propyl]-1,2-dihydro-7-hydroxy-9-methoxy-cyclopenta[c][1]benzopyran-3,4-dione  (cytosol)
   Genes: AKR7A2 or AKR7A3
   KEGG R09414; MetaNetX MNXR112838 Closed in the default model.

48. MAR07027, EC 1.1.1.11
   aflatoxin B1 dialdehyde + 2 H+ => alpha-(1,2-dihydroxyethyl)-1,2,3,4-tetrahydro-7-hydroxy-9-methoxy-3,4-dioxocyclopenta[c][1]benzopyran-6-acetaldehyde  (cytosol)
   Genes: AKR7A2 or AKR7A3
   KEGG R09413; MetaNetX MNXR112837 Closed in the default model.

49. MAR07028, EC 1.1.1.11
   alpha-(1,2-dihydroxyethyl)-1,2,3,4-tetrahydro-7-hydroxy-9-methoxy-3,4-dioxocyclopenta[c][1]benzopyran-6-acetaldehyde + 3 H+ => 6-[2,3-dihydroxy-1-(hydroxymethyl)propyl]-1,2-dihydro-7-hydroxy-9-methoxy-cyclopenta[c][1]benzopyran-3,4-dione  (cytosol)
   Genes: AKR7A2 or AKR7A3
   KEGG R09415; MetaNetX MNXR112839 Closed in the default model.

50. MAR07030, EC 1.14.14.1
   H+ + NADPH + O2 + trichloroethene => H2O + NADP+ + TAG epoxide  (cytosol)
   Genes: CYP3A43 or CYP3A5 or CYP2C18 or CYP1B1 or CYP2C9 or CYP2C8 or CYP1A1 or CYP3A4 or CYP3A7 or CYP2C19 or CYP3A7-CYP3A51P
   KEGG R07098; MetaNetX MNXR110806 Closed in the default model.

51. MAR07031
   TAG epoxide => dichloroacetyl chloride  (cytosol)
   KEGG R07102; MetaNetX MNXR110810 Closed in the default model.

52. MAR07032
   dichloroacetyl chloride + 2 NADPH + O2 => chloride + dichloroacetate + H2O + 2 NADP+  (cytosol)
   KEGG R07103; MetaNetX MNXR110811 Closed in the default model.

53. MAR07033, EC 1.14.14.1
   H+ + NADPH + O2 + trichloroethene => chloral + H2O + NADP+  (cytosol)
   Genes: CYP3A43 or CYP3A5 or CYP2C18 or CYP1B1 or CYP2C9 or CYP2C8 or CYP1A1 or CYP3A4 or CYP3A7 or CYP2C19 or CYP3A7-CYP3A51P
   KEGG R07099; MetaNetX MNXR110807 Closed in the default model.

54. MAR07034
   chloral + H2O => chloral hydrate  (cytosol)
   KEGG R07101; MetaNetX MNXR110809 Closed in the default model.

55. MAR07035, EC 1.2.1.5
   chloral hydrate + NAD+ => 2 H+ + NADH + trichloroacetate  (cytosol)
   Genes: ALDH3B1 or ALDH3A1 or ALDH3B2 or ALDH1A3
   KEGG R07104; MetaNetX MNXR110812 Closed in the default model.

56. MAR07037
   NADPH + trichloroacetate => chloride + dichloroacetate + NADP+  (cytosol)
   KEGG R07123; MetaNetX MNXR110830 Closed in the default model.

57. MAR07038, EC 1.1.1.1
   chloral hydrate + H+ + NADH => H2O + NAD+ + trichloroethanol  (cytosol)
   Genes: ADHFE1 or ADH6 or ADH1A or ADH7 or ADH1B or ADH5 or ADH4 or ADH1C
   KEGG R07105; MetaNetX MNXR110813 Closed in the default model.

58. MAR07036, EC 1.14.14.1
   H+ + 2 NADPH + 2 O2 + trichloroethanol => 3 H2O + 2 NADP+ + trichloroacetate  (cytosol)
   Genes: CYP3A43 or CYP3A5 or CYP2C18 or CYP1B1 or CYP2C9 or CYP2C8 or CYP1A1 or CYP3A4 or CYP3A7 or CYP2C19 or CYP3A7-CYP3A51P
   KEGG R07107; MetaNetX MNXR110815 Closed in the default model.

59. MAR07039, EC 2.4.1.17
   trichloroethanol + UDP-glucuronate => H+ + trichloroethanol glucuronide + UDP  (cytosol)
   Genes: UGT2B10 or UGT2A3 or UGT2B28 or UGT3A1 or UGT2B4 or UGT1A6 or UGT3A2 or UGT2B7 or UGT2A1 or UGT2B15 or UGT2B17 or UGT2B11 or UGT1A5 or UGT1A9 or UGT1A1 or UGT1A8 or UGT1A10 or UGT1A3 or UGT1A7 or UGT1A4
   KEGG R07106; MetaNetX MNXR110814 Closed in the default model.

60. MAR07040, EC 1.14.14.1
   bromobenzene + H+ + NADPH + O2 => bromobenzene-3,4-oxide + H2O + NADP+  (cytosol)
   Genes: CYP3A43 or CYP3A5 or CYP2C18 or CYP1B1 or CYP2C9 or CYP2C8 or CYP1A1 or CYP3A4 or CYP3A7 or CYP2C19 or CYP3A7-CYP3A51P
   KEGG R07066; MetaNetX MNXR110774 Closed in the default model.

61. MAR07042, EC 3.3.2.9
   bromobenzene-3,4-oxide + H2O => bromobenzene-3,4-dihydrodiol  (cytosol)
   Genes: EPHX1
   KEGG R07071; MetaNetX MNXR110779 Closed in the default model.

62. MAR07047
   bromobenzene-3,4-dihydrodiol => 4-bromocatechol + 2 H+  (cytosol)
   KEGG R07078; MetaNetX MNXR110786 Closed in the default model.

63. MAR07046
   4-bromocatechol => 4-bromo-3,5-cyclohexadiene-1,2-dione + 2 H+  (cytosol)
   KEGG R07077; MetaNetX MNXR110785 Closed in the default model.

64. MAR07043
   bromobenzene-3,4-oxide => 4-bromophenol  (cytosol)
   KEGG R07073; MetaNetX MNXR110781 Closed in the default model.

65. MAR07044, EC 1.14.14.1
   4-bromophenol + H+ + NADPH + O2 => 4-bromophenol-2,3-epoxide + H2O + NADP+  (cytosol)
   Genes: CYP2E1
   KEGG R07075; MetaNetX MNXR110783 Closed in the default model.

66. MAR07045
   4-bromophenol-2,3-epoxide => 4-bromocatechol  (cytosol)
   KEGG R07076; MetaNetX MNXR110784 Closed in the default model.

67. MAR07048, EC 1.14.14.1
   bromobenzene + H+ + NADPH + O2 => bromobenzene-2,3-oxide + H2O + NADP+  (cytosol)
   Genes: CYP3A43 or CYP3A5 or CYP2C18 or CYP1B1 or CYP2C9 or CYP2C8 or CYP1A1 or CYP3A4 or CYP3A7 or CYP2C19 or CYP3A7-CYP3A51P
   KEGG R07068; MetaNetX MNXR110776 Closed in the default model.

68. MAR07049
   2-bromophenol => bromobenzene-2,3-oxide  (cytosol)
   KEGG R07074; MetaNetX MNXR110782 Closed in the default model.

69. MAR07052, EC 1.14.14.1
   7,12-dimethylbenz[a]anthracene + H+ + NADPH + O2 => 1a,11b-dihydro-4,9-dimethylbenz[a]anthra[3,4-b]oxirene + H2O + NADP+  (cytosol)
   Genes: CYP1B1
   KEGG R09416; MetaNetX MNXR112840 Closed in the default model.

70. MAR07055, EC 3.3.2.9
   1a,11b-dihydro-4,9-dimethylbenz[a]anthra[3,4-b]oxirene + H2O => trans-3,4-dihydro-3,4-dihydroxy-7,12-dimethylbenz[a]anthracene  (cytosol)
   Genes: EPHX1
   KEGG R09417; MetaNetX MNXR112841 Closed in the default model.

71. MAR07056, EC 1.14.14.1
   H+ + NADPH + O2 + trans-3,4-dihydro-3,4-dihydroxy-7,12-dimethylbenz[a]anthracene => (1aalpha,2beta,3alpha,11calpha)-1a,2,3,11c-tetrahydro-6,11-dimethylbenzo[6,7]phenanthro[3,4-b]oxirene-2,3-diol + H2O + NADP+  (cytosol)
   Genes: CYP3A43 or CYP3A5 or CYP2C18 or CYP1B1 or CYP2C9 or CYP2C8 or CYP1A1 or CYP3A4 or CYP3A7 or CYP2C19 or CYP3A7-CYP3A51P
   KEGG R09418; MetaNetX MNXR112842 Closed in the default model.

72. MAR07053, EC 1.14.14.1
   7,12-dimethylbenz[a]anthracene + H+ + NADPH + O2 => 7-hydroxymethyl-12-methylbenz[a]anthracene + H2O + NADP+  (cytosol)
   Genes: CYP3A43 or CYP3A5 or CYP2C18 or CYP1B1 or CYP2C9 or CYP2C8 or CYP1A1 or CYP3A4 or CYP3A7 or CYP2C19
   KEGG R09441; MetaNetX MNXR112864 Closed in the default model.

73. MAR07057, EC 2.8.2.14
   7-hydroxymethyl-12-methylbenz[a]anthracene + PAPS => 7-hydroxymethyl-12-methylbenz[a]anthracene sulfate + PAP  (cytosol)
   Genes: SULT2A1
   KEGG R09444; MetaNetX MNXR112867 Closed in the default model.

74. MAR07054, EC 1.14.14.1
   7,12-dimethylbenz[a]anthracene + H+ + NADPH + O2 => 7,12-dimethylbenz[a]anthracene 5,6-oxide + H2O + NADP+  (cytosol)
   Genes: CYP3A43 or CYP3A5 or CYP2C18 or CYP1B1 or CYP2C9 or CYP2C8 or CYP1A1 or CYP3A4 or CYP3A7 or CYP2C19 or CYP3A7-CYP3A51P
   KEGG R09442; MetaNetX MNXR112865 Closed in the default model.

75. MAR07058, EC 3.3.2.9
   7,12-dimethylbenz[a]anthracene 5,6-oxide + H2O => trans-5,6-dihydro-5,6-dihydroxy-7,12-dimethylbenz[a]anthracene  (cytosol)
   Genes: EPHX1
   KEGG R09443; MetaNetX MNXR112866 Closed in the default model.

76. MAR07059, EC 1.1.1.146, 1.1.1.184, 1.3.1.20
   4-(n-nitrosomethylamino)-1-(3-pyridyl)-1-butanone + H+ + NADPH => 4-(methylnitrosamino)-1-(3-pyridyl)-1-butanol + NADP+  (cytosol)
   Genes: DHDH or HSD11B1 or AKR1C2 or CBR1 or CBR3 or AKR1C1 or AKR1C3 or AKR1C4
   KEGG R09420; MetaNetX MNXR112844 Closed in the default model.

77. MAR07063
   4-(methylnitrosamino)-1-(3-pyridyl)-1-butanol + H+ + NADPH + O2 => 1-(methylnitrosoamino)-4-(3-pyridinyl)-1,4-butanediol + H2O + NADP+  (cytosol)
   Genes: CYP2A13
   KEGG R09424; MetaNetX MNXR112848 Closed in the default model.

78. MAR07073
   1-(methylnitrosoamino)-4-(3-pyridinyl)-1,4-butanediol => 5-(3-pyridyl)-2-hydroxytetrahydrofuran + N-nitrosomethanamine  (cytosol)
   KEGG R09434; MetaNetX MNXR112858 Closed in the default model.

79. MAR07074
   5-(3-pyridyl)-2-hydroxytetrahydrofuran + NADPH + O2 => gamma-hydroxy-3-pyridinebutanoate + H2O + NADP+  (cytosol)
   KEGG R09439; MetaNetX MNXR112862 Closed in the default model.

80. MAR07064
   4-(methylnitrosamino)-1-(3-pyridyl)-1-butanol + H+ + NADPH + O2 => alpha-[3-[(hydroxymethyl)nitrosoamino]propyl]-3-pyridinemethanol + H2O + NADP+  (cytosol)
   Genes: CYP2A13
   KEGG R09425; MetaNetX MNXR112849 Closed in the default model.

81. MAR07077
   alpha-[3-[(hydroxymethyl)nitrosoamino]propyl]-3-pyridinemethanol => alpha-[3-(nitrosoamino)propyl]-3-pyridinemethanol + formaldehyde  (cytosol)
   KEGG R09432; MetaNetX MNXR112856 Closed in the default model.

82. MAR07075
   alpha-[3-(nitrosoamino)propyl]-3-pyridinemethanol => 1-(3-pyridinyl)-1,4-butanediol + nitrogen  (cytosol)
   KEGG R09436; MetaNetX MNXR112860 Closed in the default model.

83. MAR07076
   1-(3-pyridinyl)-1,4-butanediol + NADPH + O2 => gamma-hydroxy-3-pyridinebutanoate + 2 H+ + H2O + NADP+  (cytosol)
   KEGG R09440; MetaNetX MNXR112863 Closed in the default model.

84. MAR07065, EC 2.4.1.17
   4-(methylnitrosamino)-1-(3-pyridyl)-1-butanol + UDP-glucuronate => 4-(methylnitrosamino)-1-(3-pyridyl)-1-butanol glucuronide + UDP  (cytosol)
   Genes: UGT2B10 or UGT2A3 or UGT2B28 or UGT3A1 or UGT2B4 or UGT1A6 or UGT3A2 or UGT2B7 or UGT2A1 or UGT2B15 or UGT2B17 or UGT2B11 or UGT1A5 or UGT1A9 or UGT1A1 or UGT1A8 or UGT1A10 or UGT1A3 or UGT1A7 or UGT1A4
   KEGG R09426; MetaNetX MNXR112850 Closed in the default model.

85. MAR07066, EC 2.4.1.17
   4-(methylnitrosamino)-1-(3-pyridyl)-1-butanol + UDP-glucuronate => NNAL-N-glucuronide + UDP  (cytosol)
   Genes: UGT2B10 or UGT2A3 or UGT2B28 or UGT3A1 or UGT2B4 or UGT1A6 or UGT3A2 or UGT2B7 or UGT2A1 or UGT2B15 or UGT2B17 or UGT2B11 or UGT1A5 or UGT1A9 or UGT1A1 or UGT1A8 or UGT1A10 or UGT1A3 or UGT1A7 or UGT1A4
   KEGG R09427; MetaNetX MNXR112851 Closed in the default model.

86. MAR07067
   4-(methylnitrosamino)-1-(3-pyridyl)-1-butanol + H+ + NADPH + O2 => 4-(methylnitrosamino)-1-(3-pyridyl-N-oxide)-1-butanol + H2O + NADP+  (cytosol)
   KEGG R09430; MetaNetX MNXR112854 Closed in the default model.

87. MAR07060, EC 1.14.14.1
   4-(n-nitrosomethylamino)-1-(3-pyridyl)-1-butanone + H+ + NADPH + O2 => 4-[(hydroxymethyl)nitrosoamino]-1-(3-pyridinyl)-1-butanone + H2O + NADP+  (cytosol)
   Genes: CYP3A43 or CYP3A5 or CYP2C18 or CYP1B1 or CYP2C9 or CYP2C8 or CYP1A1 or CYP3A4 or CYP3A7 or CYP2C19 or CYP3A7-CYP3A51P
   KEGG R09421; MetaNetX MNXR112845 Closed in the default model.

88. MAR07068
   4-[(hydroxymethyl)nitrosoamino]-1-(3-pyridinyl)-1-butanone => 4-(nitrosoamino)-1-(3-pyridinyl)-1-butanone + formaldehyde  (cytosol)
   KEGG R09431; MetaNetX MNXR112855 Closed in the default model.

89. MAR07069
   4-(nitrosoamino)-1-(3-pyridinyl)-1-butanone => 4-hydroxy-1-(3-pyridinyl)-1-butanone + nitrogen  (cytosol)
   KEGG R09435; MetaNetX MNXR112859 Closed in the default model.

90. MAR07070
   4-hydroxy-1-(3-pyridinyl)-1-butanone + NADPH + O2 => 3-succinoylpyridine + H+ + H2O + NADP+  (cytosol)
   KEGG R09438; MetaNetX MNXR112861 Closed in the default model.

91. MAR07061, EC 1.14.14.1
   4-(n-nitrosomethylamino)-1-(3-pyridyl)-1-butanone + H+ + NADPH + O2 => 4-hydroxy-4-(methylnitrosoamino)-1-(3-pyridinyl)-1-butanone + H2O + NADP+  (cytosol)
   Genes: CYP2D6 or CYP2E1 or CYP2A13 or CYP2A7 or CYP2A6
   KEGG R09423; MetaNetX MNXR112847 Closed in the default model.

92. MAR07071
   4-hydroxy-4-(methylnitrosoamino)-1-(3-pyridinyl)-1-butanone => 4-oxo-1-(3-pyridyl)-1-butanone + N-nitrosomethanamine  (cytosol)
   KEGG R09433; MetaNetX MNXR112857 Closed in the default model.

93. MAR07072
   4-oxo-1-(3-pyridyl)-1-butanone + H+ + NADPH + O2 => 3-succinoylpyridine + H2O + NADP+  (cytosol)
   KEGG R09437 Closed in the default model.

94. MAR07062
   4-(n-nitrosomethylamino)-1-(3-pyridyl)-1-butanone + H+ + NADPH + O2 => 4-(methylnitrosamino)-1-(1-oxido-3-pyridinyl)-1-butanone + H2O + NADP+  (cytosol)
   KEGG R09429; MetaNetX MNXR112853 Closed in the default model.

95. MAR07078, EC 1.14.14.1
   1-nitronaphthalene + 2 H+ + NADPH + O2 => 1-nitronaphthalene-5,6-oxide + H2O + NADP+  (cytosol)
   Genes: CYP3A43 or CYP3A5 or CYP2C18 or CYP1B1 or CYP2C9 or CYP2C8 or CYP1A1 or CYP3A4 or CYP3A7 or CYP2C19 or CYP3A7-CYP3A51P
   KEGG R07022; MetaNetX MNXR110734 Closed in the default model.

96. MAR07081, EC 3.3.2.9
   1-nitronaphthalene-5,6-oxide + H2O => 1-nitro-5,6-dihydroxy-dihydronaphthalene  (cytosol)
   Genes: EPHX1
   KEGG R07027; MetaNetX MNXR110739 Closed in the default model.

97. MAR07082, EC 1.14.14.1
   1-nitronaphthalene + 2 H+ + NADPH + O2 => 1-nitronaphthalene-7,8-oxide + H2O + NADP+  (cytosol)
   Genes: CYP3A43 or CYP3A5 or CYP2C18 or CYP1B1 or CYP2C9 or CYP2C8 or CYP1A1 or CYP3A4 or CYP3A7 or CYP2C19 or CYP3A7-CYP3A51P
   KEGG R07021; MetaNetX MNXR110733 Closed in the default model.

98. MAR07085
   1-nitronaphthalene + 3 H+ => 1-nitrosonaphthalene + H2O  (cytosol)
   KEGG R07028; MetaNetX MNXR110740 Closed in the default model.

99. MAR07086
   1-nitrosonaphthalene + 2 H+ => N-hydroxy-1-aminonaphthalene  (cytosol)
   KEGG R07029; MetaNetX MNXR110741 Closed in the default model.

100. MAR07087
   2 H+ + N-hydroxy-1-aminonaphthalene => 1-naphthylamine + H2O  (cytosol)
   KEGG R07030; MetaNetX MNXR110742 Closed in the default model.

101. MAR07088, EC 1.14.14.1
   1,1-dichloroethylene + H+ + NADPH + O2 => 2,2-dichloroacetaldehyde + H2O + NADP+  (cytosol)
   Genes: CYP3A43 or CYP3A5 or CYP2C18 or CYP1B1 or CYP2C9 or CYP2C8 or CYP1A1 or CYP3A4 or CYP3A7 or CYP2C19 or CYP3A7-CYP3A51P
   KEGG R07088; MetaNetX MNXR110796 Closed in the default model.

102. MAR07090
   2,2-dichloroacetaldehyde + H2O => 2,2-dichloro-1,1-ethanediol  (cytosol)
   KEGG R07095; MetaNetX MNXR110803 Closed in the default model.

103. MAR07099, EC 1.14.14.1
   1,2-dibromoethane + NADPH + O2 => 2-bromoacetaldehyde + H2O + hydrobromic acid + NADP+  (cytosol)
   Genes: CYP2E1
   KEGG R07112; MetaNetX MNXR110820 Closed in the default model.

104. MAR07688, EC 2.8.2.1
   PAPS + PNP => 4-nitrophenyl-sulfate + H+ + PAP  (cytosol)
   Genes: SULT1A1 or SULT1A2 or SULT1A4 or SULT1A3
   MetaNetX MNXR95042 Closed in the default model.

105. MAR08032, EC 1.14.13.-
   debrisoquin + H+ + NADPH + O2 => 4-hydroxy-debrisoquine + H2O + NADP+  (cytosol)
   Genes: CYP2C9 or CYP2C19
   MetaNetX MNXR102280

106. MAR08034, EC 1.14.13.-
   H+ + NADPH + O2 + PNP => 4-nitrocatechol + H2O + NADP+  (cytosol)
   Genes: CYP2E1
   MetaNetX MNXR102281 Closed in the default model.

107. MAR08036, EC 1.14.15.3
   H+ + lauric acid + NADPH + O2 => 12-hydroxydodecanoic acid + H2O + NADP+  (cytosol)
   Genes: CYP4A22 or CYP4A11
   MetaNetX MNXR99233 Closed in the default model.

108. MAR08037, EC 1.14.15.3
   H+ + myristic acid + NADPH + O2 => 14-hydroxytetradecanoic acid + H2O + NADP+  (cytosol)
   Genes: CYP4A22 or CYP4A11
   MetaNetX MNXR99236 Closed in the default model.

109. MAR08038, EC 1.14.15.3
   H+ + NADPH + O2 + palmitate => 16-hydroxyhexadecanoic acid + H2O + NADP+  (cytosol)
   Genes: CYP4A22 or CYP4A11
   KEGG R09451; MetaNetX MNXR99233

110. MAR08040, EC 1.14.14.1
   coumarin + H+ + NADPH + O2 => H2O + NADP+ + umbelliferone  (cytosol)
   Genes: CYP2A13 or CYP2A7 or CYP2A6
   MetaNetX MNXR102272 Closed in the default model.

111. MAR08043, EC 1.14.14.1
   antipyrine + H+ + NADPH + 0.5 O2 => edaravone + methanol + NADP+  (cytosol)
   Genes: CYP2C18
   MetaNetX MNXR102273

112. MAR08046, EC 1.14.13.-
   H+ + NADPH + O2 + omeprazole => 5-hydroxy-omeprazole + H2O + NADP+  (cytosol)
   Genes: CYP2C19
   MetaNetX MNXR102274

113. MAR08049, EC 1.14.14.1
   H+ + NADPH + O2 + paclitaxel => 6-hydroxypaclitaxel + H2O + NADP+  (cytosol)
   Genes: CYP2C8
   MetaNetX MNXR102275 Closed in the default model.

114. MAR08052, EC 1.14.13.-
   H+ + NADPH + O2 + tolbutamide => 4-hydroxy-tolbutamide + H2O + NADP+  (cytosol)
   Genes: CYP2C9
   MetaNetX MNXR102276 Closed in the default model.

115. MAR08055, EC 1.14.13.32
   H+ + NADPH + nifedipine + O2 => H2O + hydroxy-nifedipine + NADP+  (cytosol)
   Genes: CYP3A4
   MetaNetX MNXR102284 Closed in the default model.

116. MAR08059, EC 1.14.14.1
   ebastine + H+ + NADPH + O2 => H2O + hydroxylated-ebastine + NADP+  (endoplasmic reticulum)
   Genes: CYP4F12
   MetaNetX MNXR102292 Closed in the default model.

117. MAR08596, EC 1.14.13.80
   H+ + limonene + NADPH + O2 => (-)-trans-carveol + H2O + NADP+  (cytosol)
   Genes: CYP2C9 or CYP2C19
   MetaNetX MNXR102277

118. MAR08598
   H+ + limonene + NADPH + O2 => H2O + NADP+ + perillyl alcohol  (cytosol)
   Genes: CYP2C9 or CYP2C19
   MetaNetX MNXR102278 Closed in the default model.

119. MAR08601
   (+)-alpha-pinene + H+ + NADPH + O2 => alpha-pinene-oxide + H2O + NADP+  (cytosol)
   Genes: CYP2C9 or CYP2C19
   MetaNetX MNXR102279 Closed in the default model.

120. MAR09569, EC 3.1.3.1, 3.1.3.2, 3.1.3.41
   4-nitrophenyl-phosphate + H2O => Pi + PNP  (extracellular)
   Genes: ALDH3B1 or ACP3 or ACP5 or ACP2 or ACP4 or ACP1 or PXYLP1 or ALPL or ACP6 or ALPP or ALPG or ALPI or ALDH1A3
   Evidence: PMID 11797369, 1730777, 388794
   KEGG R03024; MetaNetX MNXR105353, MNXR107896 Closed in the default model.

Boundary reactions, extracellular, both ways: lovastatin-hydroxyacid form.

Boundary reactions, extracellular, closed by default: pitavastatin-M13.

Genes: CYP3A43, CYP3A5, CYP2C18, CYP1B1, CYP2C9, CYP2C8, CYP1A1, CYP3A4, CYP3A7, CYP2C19, CYP3A7-CYP3A51P, MGST1, GSTO2, GSTP1, MGST2, GSTT2, GSTM1, GSTM5, GSTM3, MGST3, GSTO1, GSTM4, GSTA4, GSTA3, GSTA5, GSTK1, GSTM2, GSTA1, GSTA2, EPHX1, DHDH, AKR1C2, AKR1C1, AKR1C3, AKR1C4, CYP1A2, AKR7A2, AKR7A3, ALDH3B1, ALDH3A1, ALDH3B2, ALDH1A3, ADHFE1, ADH6, ADH1A, ADH7, ADH1B, ADH5, ADH4, ADH1C, UGT2B10, UGT2A3, UGT2B28, UGT3A1, UGT2B4, UGT1A6, UGT3A2, UGT2B7, UGT2A1, UGT2B15, UGT2B17, UGT2B11, UGT1A5, UGT1A9, UGT1A1, UGT1A8, UGT1A10, UGT1A3, UGT1A7, UGT1A4, CYP2E1, SULT2A1, HSD11B1, CBR1, CBR3, CYP2D6, CYP2A13, CYP2A7, CYP2A6, GSTT2B, SULT1A1, SULT1A2, SULT1A4, SULT1A3, CYP4A22, CYP4A11, CYP4F12, ACP3, ACP5, ACP2, ACP4, ACP1, PXYLP1, ALPL, ACP6, ALPP, ALPG, ALPI